# Selenocompound metabolism - Corynebacterium pseudotuberculosis I19
KEGG pathway cpx00450
Organism: Corynebacterium pseudotuberculosis I19 (Prokaryotes > Bacteria > Actinomycetota > Corynebacterium)
Projected from a reference pathway through KEGG orthologs, so not all of it need apply to this organism.
Class: Metabolism > Metabolism of other amino acids

[Reactions]
  L-Selenocysteine => L-Alanine + Hydrogen selenide. L-Selenocysteine + Reduced acceptor <=> Hydrogen selenide + L-Alanine + Acceptor (R03599, EC 4.4.1.16). Catalysed by cysteine desulfurase / selenocysteine lyase: sufS (CPI19_06025).
  Selenohomocysteine => L-Selenomethionine. Selenohomocysteine + 5-Methyltetrahydropteroyltri-L-glutamate <=> L-Selenomethionine + Tetrahydropteroyltri-L-glutamate (R09365, EC 2.1.1.13). Catalysed by 5-methyltetrahydrofolate--homocysteine methyltransferase: metH (CPI19_06230).
  L-Selenomethionine => Selenomethionyl-tRNA(Met). ATP + L-Selenomethionine + tRNA(Met) <=> AMP + Diphosphate + Selenomethionyl-tRNA(Met) (R04773, EC 6.1.1.10). Catalysed by methionyl-tRNA synthetase: CPI19_08105.
  Selenite => Hydrogen selenide. Hydrogen selenide + 3 NADP+ + 3 H2O <=> Selenite + 3 NADPH + 5 H+ (R03596, EC 1.8.1.9). Catalysed by thioredoxin reductase (NADPH): trxB (CPI19_10610).
  Methylselenic acid => Methaneselenol. 2 NADPH + 2 H+ + Methylselenic acid <=> 2 NADP+ + 2 H2O + Methaneselenol (R09372, EC 1.8.1.9). Catalysed by thioredoxin reductase (NADPH): trxB.
